One subsystem of A_muciniphila_BAA835 (cumbof/muODE), a genome-scale metabolic model of an organism or community that the file does not name: 5 reactions and 4 genes.

reaction | equation | compartment | EC | gene rule | PMID
glutamine racemase | L-Glutamine <-> D-Glutamine | cytosol | 5.1.1.10, 5.1.1.1 | NC_010655_1_1807 or NC_010655_1_1861 or NC_010655_1_2018 or NC_010655_1_2112 | -
serine racemase | L-Serine <-> D-Serine | cytosol | 5.1.1.10, 5.1.1.1 | NC_010655_1_1807 or NC_010655_1_1861 or NC_010655_1_2018 or NC_010655_1_2112 | -
ornithine racemase | Ornithine <-> D-Ornithine | cytosol | 5.1.1.10, 5.1.1.1 | NC_010655_1_1807 or NC_010655_1_1861 or NC_010655_1_2018 or NC_010655_1_2112 | -
2-Amino-3-mercaptopropionic acid racemase | L-Cysteine <-> D-Cysteine | cytosol | 5.1.1.10, 5.1.1.1 | NC_010655_1_1807 or NC_010655_1_1861 or NC_010655_1_2018 or NC_010655_1_2112 | -
amino-acid racemase | L-Amino acid <-> D-Amino acid | cytosol | 5.1.1.10, 5.1.1.1 | NC_010655_1_1807 or NC_010655_1_1861 or NC_010655_1_2018 or NC_010655_1_2112 | -

Genes: NC_010655_1_1807, NC_010655_1_1861, NC_010655_1_2018, NC_010655_1_2112

Subsystem: vancomycin resistance II